Folate Metabolism in an organism or community that the file does not name
Subsystem of CL_bin_12_pep (JianfengLiu1/Biohydrogen_GEMs_iMeta), a genome-scale metabolic model of an organism or community that the file does not name. It holds 5 reactions and 4 genes.
The model file names no subsystems; reactions are grouped by the subsystem or pathway that their identifiers have in BiGG, VMH, KEGG or MetaCyc, so a group may be only a fragment of its pathway.

1. Folate reductase, EC 1.5.1.3
   Folate + NADPH + H+ => 7,8-Dihydrofolate + NADP+  (cytosol)
   Genes: CL_bin_12_GM000627

2. Formate-tetrahydrofolate ligase, EC 6.3.4.3
   ATP + Formate + 5,6,7,8-Tetrahydrofolate => 10-Formyltetrahydrofolate + ADP + Phosphate  (cytosol)
   Genes: CL_bin_12_GM000554

3. Methenyltetrahydrofolate cyclohydrolase, EC 1.5.1.15, 3.5.4.9
   H2O + 5,10-Methenyltetrahydrofolate <=> 10-Formyltetrahydrofolate + H+  (cytosol)
   Genes: CL_bin_12_GM000554 or CL_bin_12_GM001394

4. Methylenetetrahydrofolate dehydrogenase (NADP), EC 1.5.1.5
   5,10-Methylenetetrahydrofolate + NADP+ <=> 5,10-Methenyltetrahydrofolate + NADPH  (cytosol)
   Genes: CL_bin_12_GM001394

5. Methylenetetrahydrofolate dehydrogenase  NAD, EC 1.5.1.15
   5,10-Methylenetetrahydrofolate + NAD+ => 5,10-Methenyltetrahydrofolate + NADH  (cytosol)
   Genes: CL_bin_12_GM001300

Genes: CL_bin_12_GM000627, CL_bin_12_GM000554, CL_bin_12_GM001394, CL_bin_12_GM001300